KBase model GCF_001693675.1: Ubiquinone and other terpenoid-quinone biosynthesis
Organism: Streptomyces clavuligerus
14 reactions and 14 genes.
The model file names no subsystems; reactions are grouped by the subsystem or pathway that their identifiers have in BiGG, VMH, KEGG or MetaCyc, so a group may be only a fragment of its pathway.

1. L-Tyrosine:2-oxoglutarate aminotransferase, EC 2.6.1.1, 2.6.1.5, 2.6.1.57
   2-Oxoglutarate + L-Tyrosine <=> L-Glutamate + p-hydroxyphenylpyruvate  (cytosol)
   Genes: (BB341_RS23905 and BB341_RS15240 and BB341_RS10585 and BB341_RS29445 and BB341_RS26180 and BB341_RS29965 and BB341_RS09935 and BB341_RS11820 and BB341_RS14850 and BB341_RS24655) or (BB341_RS21795 and BB341_RS14265)

2. 4-Hydroxyphenylpyruvate:oxygen oxidoreductase (hydroxylating,decarboxylating), EC 1.13.11.27
   O2 + p-hydroxyphenylpyruvate <=> CO2 + Homogentisate  (cytosol)
   Genes: BB341_RS18100

3. rxn03397_c0, EC 2.1.1.201
   S-Adenosyl-L-methionine + 2-Octaprenyl-6-methoxy-1,4-benzoquinone => S-Adenosyl-homocysteine + H+ + 2-Octaprenyl-3-methyl-6-methoxy-1,4-benzoquinone  (cytosol)

4. 2-Octaprenyl-3-methyl-6-methoxy-1,4-benzoquinone ,NADPH2:oxygen oxidoreductase, EC 1.14.13.-
   NADPH + O2 + H+ + 2-Octaprenyl-3-methyl-6-methoxy-1,4-benzoquinone => H2O + NADP + 2-Octaprenyl-3-methyl-5-hydroxy-6-methoxy-1,4-benzoquinone  (cytosol)

5. 3-demethylubiquinone-9 3-o-methyltransferase, EC 2.1.1.64
   S-Adenosyl-L-methionine + 2-Octaprenyl-3-methyl-5-hydroxy-6-methoxy-1,4-benzoquinone => S-Adenosyl-homocysteine + H+ + Ubiquinone-8  (cytosol)

6. chorismate pyruvate-lyase (4-hydroxybenzoate-forming), EC 4.1.3.40
   Chorismate => Pyruvate + 4-Hydroxybenzoate  (cytosol)

7. all-trans-octaprenyl-diphosphate:4-hydroxybenzoate 3-octaprenyltransferase, EC 2.5.1.-, 2.5.1.39
   4-Hydroxybenzoate + Farnesylfarnesylgeraniol => PPi + H+ + 3-Octaprenyl-4-hydroxybenzoate  (cytosol)

8. 3-octaprenyl-4-hydroxybenzoate carboxy-lyase, EC 4.1.1.-
   H+ + 3-Octaprenyl-4-hydroxybenzoate => CO2 + 2-Octaprenylphenol  (cytosol)

9. rxn03394, EC 1.14.13.-
   NADPH + O2 + H+ + 2-Octaprenylphenol => H2O + NADP + 2-Octaprenyl-6-hydroxyphenol  (cytosol)
   Genes: BB341_RS30265

10. S-adenosyl-L-methionine:3-(all-trans-octaprenyl)benzene-1,2-diol 2-O-methyltransferase, EC 2.1.1.222
   S-Adenosyl-L-methionine + 2-Octaprenyl-6-hydroxyphenol => S-Adenosyl-homocysteine + H+ + 2-Octaprenyl-6-methoxyphenol  (cytosol)

11. (1R,6R)-6-hydroxy-2-succinylcyclohexa-2,4-diene-1-carboxylate hydrolyase (2-succinylbenzoate-forming), EC 4.2.1.113
   SHCHC => H2O + Succinylbenzoate  (cytosol)

12. O-Succinylbenzoate:CoA ligase (AMP-forming), EC 6.2.1.26
   ATP + CoA + Succinylbenzoate => PPi + AMP + H+ + Succinylbenzoyl-CoA  (cytosol)

13. O-Succinylbenzoyl-CoA 1,4-dihydroxy-2-naphthoate-lyase, EC 4.1.3.36
   Succinylbenzoyl-CoA => CoA + 1-4-Dihydroxy-2-naphthoate  (cytosol)

14. Chorismate hydroxymutase, EC 5.4.4.2, 5.4.99.6
   Chorismate => Isochorismate  (cytosol)